A KEGG organism pathway
Organism: Thermotoga maritima Tma100 (Prokaryotes > Bacteria > Thermotogota > Thermotoga)
The steps and any description are KEGG's general ones. This genome's genes are matched to them by orthology.

Reactions:
Malonyl-CoA + Acyl-carrier protein => Malonyl-[acyl-carrier protein]. Malonyl-CoA + Acyl-carrier protein <=> CoA + Malonyl-[acyl-carrier protein] (R01626, EC 2.3.1.39). Catalysed by [acyl-carrier-protein] S-malonyltransferase: THMB_0817.
Apo-[acyl-carrier protein] => Acyl-carrier protein. CoA + Apo-[acyl-carrier protein] <=> Adenosine 3',5'-bisphosphate + Acyl-carrier protein (R01625, EC 2.7.8.7). Catalysed by holo-[acyl-carrier protein] synthase: acpS (THMB_0707).

Compounds on the reference map, across all species:
Acetyl-CoA; D-Glucose; Malonyl-CoA; Acyl-carrier protein; alpha,alpha-Trehalose; Malonyl-[acyl-carrier protein]; Long-chain acyl-CoA; Apo-[acyl-carrier protein]; Long-chain acyl-[acyl-carrier protein]; Very-long-chain acyl-CoA; Glucose monomycolate; Very-long-chain alpha-carboxyacyl-CoA; Long-chain 3-oxoacyl-[acyl-carrier protein]; Long-chain (3R)-3-hydroxyacyl-[acyl-carrier protein]; Long-chain trans-2-enoyl-[acyl-carrier protein]; Very-long-chain acyl-[acyl-carrier protein]; Very-long-chain 3-oxoacyl-[acyl-carrier protein]; Very-long-chain (3R)-3-hydroxyacyl-[acyl-carrier protein]; Very-long-chain trans-2-enoyl-[acyl-carrier protein]; Ultra-long-chain mono-unsaturated acyl-[acyl-carrier protein]; Ultra-long-chain mono-unsaturated 3-oxo-fatty acyl-[acyl-carrier protein]; Ultra-long-chain mono-unsaturated (3R)-3-hydroxyacyl-[acyl-carrier protein]; Ultra-long-chain mono-unsaturated trans-2-enoyl-[acyl-carrier protein]; Ultra-long-chain di-unsaturated acyl-[acyl-carrier protein]; Ultra-long-chain di-unsaturated 3-oxo-fatty acyl-[acyl-carrier protein]; Ultra-long-chain di-unsaturated (3R)-3-hydroxyacyl-[acyl-carrier protein]; Ultra-long-chain di-unsaturated trans-2-enoyl-[acyl-carrier protein]; Meromycolic acid; Meromycoloyl-[acp Pks13]; Trehalose mycolic-beta-ketoester; Trehalose monomycolate; Trehalose dimycolate; Mycolic acid; mAGP

The pathway described above: Mycolic acid biosynthesis - Thermotoga maritima Tma100
KEGG pathway tmq00074
Class: Metabolism > Lipid metabolism

Mycolic acids are alpha-alkyl, beta-hydroxy long-chain fatty acids, which are essential components of the cell walls of mycobacteria and related bacteria such as Nocardia and Rhodococcus. The structures of mycolic acids are composed of a meromycolic chain and an alpha-branch. Functional groups and carbon chain lengths vary depending on the genus, species and strain levels of bacteria. Corynebacteria also synthesize mycolic acids, called corynomycolic acids, which are shorter and less modified than mycobacterial mycolic acids. In mycobacteria, the biosynthetic pathway starts with de novo synthesis and elongation of fatty acids by FAS I and FAS II, respectively. FAS II products undergo further elongation, desaturation and modification to produce meromycolic acids, while carboxylation of very-long-chain acyl-CoA further elongated by FAS I yields carboxyacyl-CoA (alpha-branch). Mycolic beta-ketoester formed by condensation of the activated meromycolic chain and the carboxylated acyl chain, upon reduction, leads to the mature mycolate, TMM (trehalose monomycolate). Mycolyltransferase (Ag85) then catalyzes the transfer of a mycolate from TMM to the cell wall arabinogalactan and to other TMMs to form mAGP and TDM (trehalose dimycolate), respectively.

Related pathways:
Fatty acid biosynthesis; Starch and sucrose metabolism
